model (SysBioChalmers/EnzymeConstrained_humanModels): Purine metabolism
Organism: Homo sapiens
86 reactions and 87 genes.

- ADP + H2O => AMP + H+ + Pi in the cytosol. HMR_3998 (EC 3.6.1.5, 3.6.1.6), encoded by ENTPD1 or CANT1 or ENTPD5 or ENTPD4 or ENTPD6. PMID 11278936.
- ATP => cAMP + PPi in the cytosol. HMR_4000 (EC 4.6.1.1, 4.6.1.2), encoded by (GUCY1B1 and GUCY1A1) or ADCY7 or ADCY3 or ADCY9 or ADCY6. PMID 10966920, 15659711.
- cAMP + H2O => AMP + H+ in the cytosol. HMR_4014 (EC 3.1.4.17), encoded by PDE4A or PDE8A or ENSG00000112541 or IL18BP or PDE6D or PDE7A. PMID 10441464, 11368177, 14604994, 17324123, 3007144.
- 2 ADP <=> AMP + ATP in the cytosol. HMR_4002 (EC 2.7.4.3), encoded by AK2 or AK6 or AK1 or AK3 or AK5 or AK9 or AK4 or TAF9. PMID 16798851, 1969292, 211388, 6182143, 6244157.
- 2 ADP <=> AMP + ATP in the mitochondria. HMR_4004 (EC 2.7.4.3), encoded by AK2 or AK6 or AK1 or AK3 or AK5 or AK9 or AK4 or TAF9. PMID 16798851, 1969292, 211388, 6182143, 6244157.
- AMP + H2O => adenosine + Pi in the cytosol. HMR_4010 (EC 3.1.3.5), encoded by NT5C2 or NT5C3A or NT5C or NT5E or NT5C3B or RBAK or NT5M. PMID 1550832.
- adenosine + ATP => ADP + AMP + H+ in the cytosol. HMR_4012 (EC 2.7.1.20, 2.7.1.74), encoded by ADK or DCK. PMID 132087, 3030413, 6315069.
- adenosine + H2O => inosine + NH3 in the cytosol. HMR_4481 (EC 3.5.4.4), encoded by ADA. PMID 15016824.
- inosine + Pi <=> hypoxanthine + ribose-1-phosphate in the cytosol. HMR_4574 (EC 2.4.2.1), encoded by PNP. PMID 2301, 37803.
- IMP + PPi <=> hypoxanthine + PRPP in the cytosol. HMR_4418 (EC 2.4.2.8), encoded by HPRT1. PMID 16861950.
- 2-deoxy-D-ribose-1-phosphate + hypoxanthine <=> deoxyinosine + Pi in the cytosol. HMR_4709 (EC 2.4.2.1, 2.4.2.4), encoded by TYMP or PNP. PMID 2301, 37803.
- AMP + PPi <=> adenine + PRPP in the cytosol. HMR_4085 (EC 2.4.2.7), encoded by APRT. PMID 6778226, 692402.
- 2-deoxy-D-ribose-1-phosphate + adenine <=> deoxyadenosine + Pi in the cytosol. HMR_4695 (EC 2.4.2.1, 2.4.2.4), encoded by TYMP or PNP. PMID 2301, 37803.
- deoxyadenosine + H2O => deoxyinosine + NH3 in the cytosol. HMR_4694 (EC 3.5.4.4), encoded by ADA. PMID 12381379, 4625871, 9388.
- glutamine + H2O + PRPP => 5-phosphoribosylamine + glutamate + PPi in the cytosol. HMR_4406 (EC 2.4.2.14), encoded by PPAT. PMID 447621, 8380692.
- 5-phosphoribosylamine + ATP + glycine => ADP + GAR + H+ + Pi in the cytosol. HMR_4799 (EC 6.3.4.13), encoded by GART. PMID 8299947.
- GMP + PPi <=> guanine + PRPP in the cytosol. HMR_4452 (EC 2.4.2.8), encoded by HPRT1. PMID 15178494, 17081813, 7402756.
- 2-deoxy-D-ribose-1-phosphate + guanine <=> deoxyguanosine + Pi in the cytosol. HMR_4603 (EC 2.4.2.1, 2.4.2.4), encoded by TYMP or PNP. PMID 2301, 37803.
- ATP + deoxyguanosine => ADP + dGMP + H+ in the cytosol. HMR_4600 (EC 2.7.1.113), encoded by DGUOK. PMID 15748706.
- dGMP + H2O => deoxyguanosine + Pi in the cytosol. HMR_4602 (EC 3.1.3.5), encoded by NT5C2 or NT5C3A or NT5C or NT5E or NT5C3B or RBAK or NT5M. PMID 11690631, 17405878, 6284244, 7999131.
- ADP + dGDP <=> ATP + dGMP in the cytosol. HMR_5353 (EC 2.7.4.8), encoded by GUK1. PMID 164875, 211390, 3024975, 4307347, 5552394.
- guanosine + Pi <=> guanine + ribose-1-phosphate in the cytosol. HMR_4651 (EC 2.4.2.15, 2.4.2.1), encoded by PNP. PMID 2301, 37803.
- Pi + xanthosine <=> ribose-1-phosphate + xanthine in the cytosol. HMR_4663 (EC 2.4.2.1), encoded by PNP. PMID 2301, 37803.
- PRPP + xanthine => PPi + xanthosine-5-phosphate in the cytosol. HMR_4664 (EC 2.4.2.22), encoded by HPRT1.
- ATP + glutamine + H2O + xanthosine-5-phosphate => AMP + glutamate + GMP + 2 H+ + PPi in the cytosol. HMR_4046 (EC 6.3.5.2), encoded by GMPS. PMID 3436958, 6260205, 8089153.
- ADP + GDP <=> ATP + GMP in the cytosol. HMR_4020 (EC 2.7.4.8), encoded by GUK1. PMID 8663313.
- GMP + H+ + NADPH => IMP + NADP+ + NH3 in the cytosol. HMR_4419 (EC 1.7.1.7), encoded by GMPR2. PMID 12009299, 12669231.
- FAICAR <=> H2O + IMP in the cytosol. HMR_4038 (EC 3.5.4.10), encoded by ATIC. PMID 8567683, 9332377.
- H2O + IMP + NAD+ => H+ + NADH + xanthosine-5-phosphate in the cytosol. HMR_4040 (EC 1.1.1.205), encoded by IMPDH1 or IMPDH2. PMID 4371273.
- ATP + NH3 + xanthosine-5-phosphate => AMP + GMP + H+ + PPi in the cytosol. HMR_4453 (EC 6.3.4.1), encoded by GMPS. PMID 6260205, 6698284, 7559506, 7706277, 8089153.
- GMP + H2O => guanosine + Pi in the cytosol. HMR_4449 (EC 3.1.3.5), encoded by NT5C2 or NT5C3A or NT5C or NT5E or NT5C3B or RBAK or NT5M. PMID 10899995.
- H2O + xanthosine-5-phosphate => Pi + xanthosine in the cytosol. HMR_4705 (EC 3.1.3.5), encoded by NT5C2 or NT5C3A or NT5C or NT5E or NT5C3B or RBAK or NT5M. PMID 11690631, 17405878, 6284244, 7999131.
- aspartate + GTP + IMP => adenylosuccinate + GDP + 2 H+ + Pi in the cytosol. HMR_4042 (EC 6.3.4.4), encoded by ADSS2 or ADSS1. PMID 1592113.
- AMP + fumarate <=> adenylosuccinate in the cytosol. HMR_4412 (EC 4.3.2.2), encoded by TNRC6B or ADSL. PMID 1872474.
- H2O + IMP => inosine + Pi in the cytosol. HMR_4417 (EC 3.1.3.5), encoded by NT5C2 or NT5C3A or NT5C or NT5E or NT5C3B or RBAK or NT5M. PMID 11690631, 7999131.
- AMP + H2O => adenosine + Pi in the extracellular. HMR_4081 (EC 3.1.3.5), encoded by NT5C2 or NT5C3A or NT5C or NT5E or NT5C3B or RBAK or NT5M. PMID 1550832.
- adenosine + H2O => inosine + NH3 in the extracellular. HMR_4482 (EC 3.5.4.4), encoded by ADA. PMID 15016824.
- AMP + H2O => adenosine + Pi in the mitochondria. HMR_4082 (EC 3.1.3.5), encoded by NT5C2 or NT5C3A or NT5C or NT5E or NT5C3B or RBAK or NT5M. PMID 1550832.
- GTP => cGMP + PPi in the cytosol. HMR_4022 (EC 4.6.1.1, 4.6.1.2), encoded by (GUCY1B1 and GUCY1A1) or ADCY7 or ADCY3 or ADCY9 or ADCY6. PMID 11952099.
- cGMP + H2O => GMP + H+ in the cytosol. HMR_4048 (EC 3.1.4.17, 3.1.4.35), encoded by PDE4A or PDE8A or ENSG00000112541 or IL18BP or PDE6D or PDE7A. PMID 14604994.
- AMP + H2O => IMP + NH3 in the cytosol. HMR_4080 (EC 3.5.4.17, 3.5.4.6), encoded by AMPD2 or AMPD3. PMID 12482028, 7034783.
- AMP + PPi <=> adenine + PRPP in the extracellular. HMR_4086 (EC 2.4.2.7), encoded by APRT. PMID 6778226, 692402.
- GDP + H2O => GMP + H+ + Pi in the extracellular. HMR_4134 (EC 3.6.1.5, 3.6.1.6, 3.6.1.42), encoded by ENTPD1 or CANT1 or ENTPD5 or ENTPD4 or ENTPD6. PMID 8529670.
- GMP + H2O => guanosine + Pi in the extracellular. HMR_4450 (EC 3.1.3.5), encoded by NT5C2 or NT5C3A or NT5C or NT5E or NT5C3B or RBAK or NT5M. PMID 10899995.
- ADP + GDP <=> ATP + GMP in the mitochondria. HMR_4135 (EC 2.7.4.8), encoded by GUK1. PMID 8663313.
- ADP + GMP + H+ => ATP + guanosine in the mitochondria. HMR_4451 (EC 2.7.1.73), no gene assigned.
- GTP + H2O => GMP + H+ + PPi in the cytosol. HMR_4168 (EC 3.6.1.19, 3.6.1.8), encoded by ITPA. PMID 11278832, 4310599.
- GDP + H+ + PEP => GTP + pyruvate in the cytosol. HMR_4171 (EC 2.7.1.40), encoded by PKM. PMID 1009117, 7154942.
- H2O + ITP => H+ + IDP + Pi in the extracellular. HMR_4290 (EC 3.6.1.5), encoded by ENTPD1. PMID 15652174, 16752921, 17095758.
- glucose + ITP => glucose-6-phosphate + H+ + IDP in the cytosol. HMR_4486 (EC 2.7.1.1), encoded by HKDC1 or HK1 or HK2. PMID 16906315, 7061426, 7150652, 8717435.
- ADP + ITP <=> ATP + IDP in the cytosol. HMR_4291 (EC 2.7.4.6), encoded by NME1-NME2 or NME3 or NME7 or NME6 or NME1 or NME2. PMID 11768308.
- fructose + ITP => fructose-6-phosphate + H+ + IDP in the cytosol. HMR_4488 (EC 2.7.1.1), encoded by HKDC1 or HK1 or HK2. PMID 16906315, 7061426, 7150652, 8717435.
- ITP + mannose => H+ + IDP + mannose-6-phosphate in the cytosol. HMR_4492 (EC 2.7.1.1), encoded by HKDC1 or HK1 or HK2. PMID 16906315, 7061426, 7150652, 8717435.
- glucosamine + ITP => glucosamine-6-phosphate + H+ + IDP in the cytosol. HMR_4495 (EC 2.7.1.1), encoded by HKDC1 or HK1 or HK2. PMID 16906315, 7061426, 7150652, 8717435.
- ATP + thioredoxin => dATP + H2O + oxidized thioredoxin in the cytosol. HMR_4611 (EC 1.17.4.1), encoded by (TXN2 or TXN) and RRM2B and RRM1 and RRM2. PMID 6121703, 8074691.
- dATP + glucose => dADP + glucose-6-phosphate + H+ in the cytosol. HMR_4487 (EC 2.7.1.1), encoded by HKDC1 or HK1 or HK2. PMID 16906315, 7061426, 7150652, 8717435.
- dADP + H+ + PEP => dATP + pyruvate in the cytosol. HMR_4421 (EC 2.7.1.40), encoded by PKM. PMID 1009117, 7154942.
- dATP + fructose => dADP + fructose-6-phosphate + H+ in the cytosol. HMR_4489 (EC 2.7.1.1), encoded by HKDC1 or HK1 or HK2. PMID 16906315, 7061426, 7150652, 8717435.
- ADP + dADP <=> ATP + dAMP in the cytosol. HMR_4480 (EC 2.7.4.11, 2.7.4.3), encoded by AK2 or ACADVL or AK6 or ACOX3 or AK1 or ACADM or AK3 or ACAD8 or AK5 or AK9 or AK4 or ACAD9. PMID 11768308.
- dAMP + H2O => deoxyadenosine + Pi in the cytosol. HMR_4632 (EC 3.1.3.5), encoded by NT5C2 or NT5C3A or NT5C or NT5E or NT5C3B or RBAK or NT5M. PMID 11690631, 17405878, 6284244, 7999131.
- ADP + dATP <=> ATP + dADP in the cytosol. HMR_4044 (EC 2.7.4.6), encoded by NME1-NME2 or NME3 or NME7 or NME6 or NME1 or NME2. PMID 11768308.
- dATP + mannose => dADP + H+ + mannose-6-phosphate in the cytosol. HMR_4493 (EC 2.7.1.1), encoded by HKDC1 or HK1 or HK2. PMID 16906315, 7061426, 7150652, 8717435.
- dATP + glucosamine => dADP + glucosamine-6-phosphate + H+ in the cytosol. HMR_4496 (EC 2.7.1.1), encoded by HKDC1 or HK1 or HK2. PMID 16906315, 7061426, 7150652, 8717435.
- ADP + thioredoxin => dADP + H2O + oxidized thioredoxin in the cytosol. HMR_4612 (EC 1.17.4.1), encoded by (TXN2 or TXN) and RRM2B and RRM1 and RRM2. PMID 6121703, 8074691.
- GTP + thioredoxin => dGTP + H2O + oxidized thioredoxin in the cytosol. HMR_4614 (EC 1.17.4.1), encoded by (TXN2 or TXN) and RRM2B and RRM1 and RRM2. PMID 6121703, 8074691.
- ADP + dGTP <=> ATP + dGDP in the cytosol. HMR_4570 (EC 2.7.4.6), encoded by NME1-NME2 or NME3 or NME7 or NME6 or NME1 or NME2. PMID 11768308, 2546816, 2832402.
- dGDP + H+ + PEP => dGTP + pyruvate in the cytosol. HMR_4573 (EC 2.7.1.40), encoded by PKM. PMID 1009117, 7154942.
- GDP + thioredoxin => dGDP + H2O + oxidized thioredoxin in the cytosol. HMR_4615 (EC 1.17.4.1), encoded by (TXN2 or TXN) and RRM2B and RRM1 and RRM2. PMID 6121703, 8074691.
- CTP + thioredoxin => dCTP + H2O + oxidized thioredoxin in the cytosol. HMR_4617 (EC 1.17.4.1), encoded by (TXN2 or TXN) and RRM2B and RRM1 and RRM2. PMID 6121703, 8074691.
- thioredoxin + UTP => dUTP + H2O + oxidized thioredoxin in the cytosol. HMR_4618 (EC 1.17.4.1), encoded by (TXN2 or TXN) and RRM2B and RRM1 and RRM2. PMID 6121703, 8074691.
- CDP + thioredoxin => dCDP + H2O + oxidized thioredoxin in the cytosol. HMR_4619 (EC 1.17.4.1), encoded by (TXN2 or TXN) and RRM2B and RRM1 and RRM2. PMID 6121703, 8074691.
- thioredoxin + UDP => dUDP + H2O + oxidized thioredoxin in the cytosol. HMR_4621 (EC 1.17.4.1), encoded by (TXN2 or TXN) and RRM2B and RRM1 and RRM2. PMID 6121703, 8074691.
- 5-phosphoribosyl-4-carboxy-5-aminoimidazole + H+ <=> AIR + CO2 in the cytosol. HMR_4804 (EC 4.1.1.21), encoded by PAICS. PMID 4772278.
- ATP + glutamine + H2O + N-formyl-GAR => 5-phosphoribosylformylglycinamidine + ADP + glutamate + H+ + Pi in the cytosol. HMR_4808 (EC 6.3.5.3), encoded by PFAS. PMID 6722784.
- 5-phosphoribosylformylglycinamidine + ATP => ADP + AIR + 2 H+ + Pi in the cytosol. HMR_4802 (EC 6.3.3.1), encoded by GART. PMID 4084560.
- 5-phosphoribosyl-4-carboxy-5-aminoimidazole + aspartate + ATP => ADP + H+ + Pi + SAICAR in the cytosol. HMR_4810 (EC 6.3.2.6), encoded by PAICS. PMID 17224163.
- AICAR + fumarate <=> SAICAR in the cytosol. HMR_4812 (EC 4.3.2.2), encoded by TNRC6B or ADSL. PMID 1872474.
- 10-formyl-THF + AICAR <=> FAICAR + THF in the cytosol. HMR_4814 (EC 2.1.2.3), encoded by ATIC. PMID 11381136.
- GTP + uridine => GDP + H+ + UMP in the cytosol. HMR_5301 (EC 2.7.1.48), encoded by UCK1 or UCK2 or UCKL1.
- H2O2 + urate <=> alloxan + 2 H+ + urea in the cytosol. HMR_6602 (EC 1.11.1.7), encoded by PRDX6 or PXDN or PXDNL. PMID 10600166.
- H2O2 + urate <=> alloxan + 2 H+ + urea in the extracellular. HMR_6603 (EC 1.11.1.7), encoded by PRDX6 or PXDN or PXDNL. PMID 10600166.
- ADP-ribose + H2O => AMP + 2 H+ + ribose-5-phosphate in the cytosol. HMR_7144 (EC 3.6.1.13, 3.6.1.53), encoded by TRPM2 or NUDT5 or ADPRM or NUDT9.
- ADP + GTP <=> ATP + GDP in the cytosol. HMR_4016 (EC 2.7.4.6), encoded by NME1-NME2 or NME3 or NME7 or NME6 or NME1 or NME2. PMID 11768308.
- ADP + GTP <=> ATP + GDP in the mitochondria. HMR_4018 (EC 2.7.4.6), encoded by NME1-NME2 or NME3 or NME7 or NME6 or NME1 or NME2. PMID 11768308.
- ADP + dATP => ATP + dADP in the mitochondria. HMR_4420 (EC 2.7.4.6), encoded by NME1-NME2 or NME3 or NME7 or NME6 or NME1 or NME2. PMID 11768308.
- ADP + dGTP => ATP + dGDP in the mitochondria. HMR_4572 (EC 2.7.4.6), encoded by NME1-NME2 or NME3 or NME7 or NME6 or NME1 or NME2. PMID 11768308, 2546816, 2832402.

Genes: ENTPD1, CANT1, ENTPD5, ENTPD4, ENTPD6, GUCY1B1, GUCY1A1, ADCY7, ADCY3, ADCY9, ADCY6, AK2, AK6, AK1, AK3, AK5, AK9, AK4, TAF9, NT5C2, NT5C3A, NT5C, NT5E, NT5C3B, RBAK, NT5M, ADK, DCK, PDE4A, PDE8A, ENSG00000112541, IL18BP, PDE6D, PDE7A, GUK1, ATIC, IMPDH1, IMPDH2, ADSS2, ADSS1, GMPS, AMPD2, AMPD3, APRT, ITPA, PKM, PPAT, TNRC6B, ADSL, HPRT1, GMPR2, ACADVL, ACOX3, ACADM, ACAD8, ACAD9, ADA, HKDC1, HK1, HK2, PNP, DGUOK, TYMP, TXN2, TXN, RRM2B, RRM1, RRM2, GART, PAICS, PFAS, UCK1, UCK2, UCKL1, PRDX6, PXDN, PXDNL, TRPM2, NUDT5, ADPRM, NUDT9, NME1-NME2, NME3, NME7, NME6, NME1, NME2